727.972 (emmamglass/Bacterial_Pathogens_GENRE_Database): Biotin metabolism
Organism: Haemophilus influenzae
7 reactions and 9 genes.
The model file names no subsystems; reactions are grouped by the subsystem or pathway that their identifiers have in BiGG, VMH, KEGG or MetaCyc, so a group may be only a fragment of its pathway.
Identifiers like hiz:R2866_1086 are KEGG genes, often of other species, which seem to stand in for this genome's matching genes.

reaction | equation | compartment | EC | gene rule | PMID
rxn02297_c: 6-Carboxyhexanoyl-Coa:L-Alanine C-Carboxyhexanoyltransferase (Decarboxylating) | Pimeloyl-CoA + L-Alanine + H+ <=> 8-Amino-7-oxononanoate + CoA + CO2 | cytosol | 2.3.1.47 | hiz:R2866_1086 | -
rxn27779_c: 7,8-diaminonanoate transaminase | S-Adenosyl-L-methionine + 8-Amino-7-oxononanoate <=> S-Adenosyl-4-methylthio-2-oxobutanoate + 7-8-Diaminononanoate | cytosol | 2.6.1.62 | hiz:R2866_1087 | -
rxn27785_c: 7,8-Diaminononanoate:carbon-dioxide cyclo-ligase | 7-8-Diaminononanoate + ATP + CO2 => Dethiobiotin + ADP + Phosphate + 3 H+ | cytosol | 6.3.3.3 | hif:HIBPF_07940 or sgl:SG1466 or hil:HICON_16280 | -
rxn00792_c: Biotin:CoA ligase (AMP-forming) | BIOT + ATP => Biotinyl-5-AMP + PPi | cytosol | 6.2.1.11, 6.3.4.10, 6.3.4.11 | hif:HIBPF_01590 | -
rxn06864_c: Biotinyl-5'-AMP:apo-[carboxylase] ligase (AMP-forming) | Apo-[carboxylase] + Biotinyl-5-AMP <=> AMP + 2 H+ + Holo-[carboxylase] | cytosol | 6.3.4.10, 6.3.4.11, 6.3.4.15 | hif:HIBPF_01590 | -
rxn16385_c: S-Adenosyl-L-Methionine:Malonyl-Coa O-Methyltransferase | S-Adenosyl-L-methionine + Malonyl-CoA <=> Malonyl-CoA methyl ester + S-Adenosyl-homocysteine | cytosol | 2.1.1.197 | xtn:FD63_09970 or hif:HIBPF_08950 | -
rxn16573_c: Pimelyl-[Acyl-Carrier Protein] Methyl Ester Hydrolase | O-[S-(6-methoxycarbonylhexanoyl)pantetheine-4'-phosphoryl]-L-serine(1-) residue + H2O <=> 7-Hydroxy-7-oxoheptanoyl-[acyl-carrier protein] + Methanol | cytosol | 3.1.1.85 | hiq:CGSHiGG_00195 | -

Genes: hiz:R2866_1086, hif:HIBPF_07940, sgl:SG1466, hil:HICON_16280, hif:HIBPF_01590, hiz:R2866_1087, xtn:FD63_09970, hif:HIBPF_08950, hiq:CGSHiGG_00195